One subsystem of P2_E9 (Mvgnu/glyclact), a genome-scale metabolic model of an organism or community that the file does not name: 34 reactions and 10 genes.
The model file names no subsystems; reactions are grouped by the subsystem or pathway that their identifiers have in BiGG, VMH, KEGG or MetaCyc, so a group may be only a fragment of its pathway.

1. 2-Acetolactate methylmutase
   (S)-2-Acetolactate -> 2-Oxo-3-hydroxyisovalerate  (cytosol)
   Genes: OECLPOMC_00204

2. (R)-2,3-Dihydroxy-3-methylbutanoate:NADP+ oxidoreductase
   (R)-2,3-Dihydroxy-3-methylbutanoate + NADP+ <-> 2-Oxo-3-hydroxyisovalerate + H+ + NADPH  (cytosol)
   Genes: OECLPOMC_00204

3. Acetolactate synthase, EC 2.2.1.6
   (S)-2-Acetolactate + Thiamine diphosphate <-> Hydroxy ethyl Thiamin diphosphate + Pyruvate  (cytosol)
   Genes: OECLPOMC_01406

4. O3-Acetyl-L-serine acetate-lyase (adding hydrogen sulfide)
   O-Acetyl-L-serine + Reduced thioredoxin + Thiosulfate -> Acetate + L-Cysteine + Sulfite + Oxidized thioredoxin + H+  (cytosol)

5. Aspartate transaminase
   2-Oxoglutarate + L-Cysteine -> L-Glutamate + Mercaptopyruvate  (cytosol)
   Genes: OECLPOMC_00500

6. Aminopeptidase
   Ala L glu L + H2O <-> L-Alanine + L-Glutamate  (cytosol)
   Genes: OECLPOMC_00986

7. L-alanine dehydrogenase, EC 1.4.1.1
   L-Alanine + H2O + NAD+ -> H+ + NADH + Ammonium + Pyruvate  (cytosol)
   Genes: OECLPOMC_00924

8. Aminopeptidase
   Ala-Gln + H2O <-> L-Alanine + L-Glutamine  (cytosol)
   Genes: OECLPOMC_00986

9. Aminopeptidase
   Ala L asp L + H2O <-> L-Alanine + L-Aspartate  (cytosol)
   Genes: OECLPOMC_00986

10. Aminopeptidase
   H2O + H+ + Met L ala L C8H16N2O3S <-> L-Alanine + L-Methionine  (cytosol)
   Genes: OECLPOMC_00986

11. Aminopeptidase
   Ala-L-Thr-L + H2O <-> L-Alanine + L-Threonine  (cytosol)
   Genes: OECLPOMC_00986

12. Aminopeptidase
   L-alanylglycine + H2O <-> L-Alanine + Glycine  (cytosol)
   Genes: OECLPOMC_00986

13. Aminopeptidase
   Ala-Leu + H2O <-> L-Alanine + L-Leucine  (cytosol)
   Genes: OECLPOMC_00986

14. Aminopeptidase
   Ala-His + H2O <-> L-Alanine + L-Histidine  (cytosol)
   Genes: OECLPOMC_00986

15. Gly-Leu aminopeptidase
   Gly-Leu + H2O <-> Glycine + L-Leucine + H+  (cytosol)
   Genes: OECLPOMC_00986

16. Aminopeptidase
   Gly asn L + H2O <-> L-Asparagine + Glycine  (cytosol)
   Genes: OECLPOMC_00986

17. Aminopeptidase
   Gly asp L + H2O <-> L-Aspartate + Glycine  (cytosol)
   Genes: OECLPOMC_00986

18. Aminopeptidase
   Gly-Gln + H2O <-> L-Glutamine + Glycine  (cytosol)
   Genes: OECLPOMC_00986

19. Pyridoxal-5-phosphate synthase
   Glyceraldehyde 3-phosphate + L-Glutamine + Alpha-D-Ribose 5-phosphate -> L-Glutamate + 3 H2O + H+ + Phosphate + Pyridoxal 5'-phosphate  (cytosol)
   Genes: OECLPOMC_00079 or (OECLPOMC_00078 and OECLPOMC_00079)

20. Aminopeptidase
   Gly glu L + H2O <-> L-Glutamate + Glycine  (cytosol)
   Genes: OECLPOMC_00986

21. Ornithine transacetylase, EC 2.3.1.35
   N2-Acetyl-L-ornithine + L-Glutamate <-> N-Acetyl-L-glutamate + Ornithine  (cytosol)
   Genes: OECLPOMC_00115

22. Aminopeptidase
   Gly-Met + H2O <-> Glycine + L-Methionine  (cytosol)
   Genes: OECLPOMC_00986

23. Gly-Cys aminopeptidase
   Gly-Cys + H2O <-> L-Cysteine + Glycine + H+  (cytosol)
   Genes: OECLPOMC_00986

24. Gly-Phe aminopeptidase
   Gly-Phe + H2O <-> Glycine + L-Phenylalanine + H+  (cytosol)
   Genes: OECLPOMC_00986

25. Gly-Try aminopeptidase
   Gly-Tyr + H2O <-> Glycine + L-Tyrosine + H+  (cytosol)
   Genes: OECLPOMC_00986

26. Pyridoxal-5-phosphate synthase
   Glyceraldehyde 3-phosphate + L-Glutamine + D-Ribulose 5-phosphate -> L-Glutamate + 3 H2O + H+ + Phosphate + Pyridoxal 5'-phosphate  (cytosol)
   Genes: OECLPOMC_00079

27. Phospho-threonine phosphatase
   H2O + L-Threonine O-3-phosphate <-> Phosphate + L-Threonine  (cytosol)

28. Aminopeptidase
   Gly pro L C7H12N2O3 + H2O -> Glycine + H+ + L-Proline  (cytosol)
   Genes: OECLPOMC_00986

29. Aminopeptidase
   H2O + Proline-histidine-glutamine tripeptide -> L-Glutamate + L-Histidine + L-Proline  (cytosol)
   Genes: OECLPOMC_00986

30. Aminopeptidase
   H2O + Serine-glutamine-glycine tripeptide -> L-Glutamate + Glycine + L-Serine  (cytosol)
   Genes: OECLPOMC_00986

31. 3',5'-bisphosphate nucleotidase
   H2O + Adenosine 3',5'-bisphosphate -> AMP + Phosphate  (cytosol)

32. 5-methyltetrahydropteroyltriglutamate methyltransferase
   S-Adenosyl-L-homocysteine + H+ + 5 Methyltetrahydropteroyltri L glutamate C25H36N8O12 <-> S-Adenosyl-L-methionine + Tetrahydropteroyltri L glutamate C24H34N8O12  (cytosol)

33. 3-phosphoshikimate 1-carboxyvinyltransferase
   Phosphoenolpyruvate + Shikimate 5-phosphate <-> 5-O-(1-Carboxyvinyl)-3-phosphoshikimate + Phosphate  (cytosol)

34. PUTA3, EC 1.2.1.88, 1.5.1.12
   L-Glutamate 5-semialdehyde + H2O + NAD+ -> L-Glutamate + 2 H+ + NADH  (cytosol)
   Genes: OECLPOMC_00485 or OECLPOMC_01502

Subsystem: Amino Acid Metabolism